Organism: Haemophilus influenzae
Category: Metabolite Pathway / Metabolic
Propagated by homology from SMP0652505

## Description
The metabolism of 1-Acyl-sn-glycero-3-phosphoethanolamine compounds represents a tightly coordinated sequence of biosynthetic and degradative processes that connect lipid metabolism with central carbon pathways such as glycolysis. The pathway typically begins with the formation of glycerol 3-phosphate, generated through the NADPH-dependent reduction of dihydroxyacetone phosphate (DHAP) by glycerol-3-phosphate dehydrogenase, linking the lipid pathway to glycolytic intermediates. This glycerol 3-phosphate then serves as a foundational scaffold for phospholipid biosynthesis. In the first acylation step, glycerol-3-phosphate acyltransferase transfers an acyl group from a corresponding acyl-CoA (such as lauroyl-, myristoyl-, or palmitoyl-CoA) to the sn-1 position, producing a lysophosphatidic acid (LysoPA) species. A second acyl chain, typically unsaturated, is added at the sn-2 position by 1-acylglycerol-3-phosphate O-acyltransferase, forming a fully acylated phosphatidic acid (PA). This PA is then activated by CDP-diglyceride synthetase using cytidine triphosphate (CTP) to yield CDP-diacylglycerol (CDP-DG), a key intermediate in the biosynthesis of phospholipids. Through the action of phosphatidylserine synthase, L-serine is incorporated to form phosphatidylserine (PS), which is subsequently decarboxylated by phosphatidylserine decarboxylase to produce phosphatidylethanolamine (PE). This PE can then undergo N-acylation of its ethanolamine headgroup, catalyzed by phospholipase A1, which transfers an additional acyl group (often saturated) from an acyl-CoA to form 1-Acyl-sn-glycero-3-phosphoethanolamine (N-acyl-PE). At this point, the N-acyl-PE molecule may function as a membrane-associated signaling or structural lipid. However, it can also be routed back into central metabolism. Glycerophosphoryl diester phosphodiesterase hydrolyzes the compound to yield 1-acyl-sn-glycerol 3-phosphate, ethanolamine, and a proton. The liberated ethanolamine is further catabolized by ethanolamine ammonia-lyase, which converts it into acetaldehyde and ammonia. Acetaldehyde is then oxidized by acetaldehyde dehydrogenase in the presence of NAD⁺ and Coenzyme A to form acetyl-CoA, a core metabolic intermediate that feeds directly into the TCA cycle or glycolysis via the acetyl-CoA.

Pathway: 1-Acyl-sn-glycero-3-phosphoethanolamine (N-C12:0) metabolism (SMP0677858)